A KEGG organism pathway
Organism: Cupriavidus necator H16 (Prokaryotes > Bacteria > Betaproteobacteria > Cupriavidus)
The steps and any description are KEGG's general ones. This genome's genes are matched to them by orthology.

Reactions:
  Palmitoyl-CoA => Hexadecanoic acid. Palmitoyl-CoA + H2O <=> CoA + Hexadecanoic acid (R01274, EC 3.1.2.2, 3.1.2.-). Catalysed by acyl-CoA thioesterase I: h16_A1500 (H16_A1500); acyl-CoA thioesterase: h16_A0465 (H16_A0465).
  Stearoyl-CoA => Oleoyl-CoA. Stearoyl-CoA + 2 Ferrocytochrome b5 + Oxygen + 2 H+ <=> Oleoyl-CoA + 2 Ferricytochrome b5 + 2 H2O (R02222, EC 1.14.19.1). Catalysed by stearoyl-CoA desaturase (Delta-9 desaturase): h16_A3039 (H16_A3039).
  Palmitoyl-CoA => Palmitoleoyl-CoA. Palmitoyl-CoA + 2 Ferrocytochrome b5 + Oxygen + 2 H+ <=> Palmitoleoyl-CoA + 2 Ferricytochrome b5 + 2 H2O (R12173, EC 1.14.19.1). Catalysed by stearoyl-CoA desaturase (Delta-9 desaturase): h16_A3039.

Name of this pathway: Biosynthesis of unsaturated fatty acids - Cupriavidus necator H16
KEGG pathway reh01040
Class: Metabolism > Lipid metabolism
